Aminobenzoate degradation in Lactiplantibacillus plantarum
Subsystem of Lactobacillus plantarum strain TMW 1.277 (Tjmoutinho/Lactobacillus), a genome-scale metabolic model of Lactiplantibacillus plantarum. It holds 3 reactions and 2 genes.
The model file names no subsystems; reactions are grouped by the subsystem or pathway that their identifiers have in BiGG, VMH, KEGG or MetaCyc, so a group may be only a fragment of its pathway.

1. Acylamide aminohydrolase (rxn03869_c), EC 3.5.1.4
   H2O + Benzamide → NH3 + Benzoate  (cytosol)
   Genes: 1590_._470_._peg_._385

2. rxn03721 (rxn03721_c), EC 3.1.8.1
   H2O + DNTP ⇌ H+ + PNP + DETP  (cytosol)
   Genes: 1590_._470_._peg_._586

3. rxn03837 (rxn03837_c), EC 3.1.8.1
   H2O + Paraoxon ⇌ H+ + PNP + Diethylphosphoric acid  (cytosol)
   Genes: 1590_._470_._peg_._586

Genes: 1590_._470_._peg_._385, 1590_._470_._peg_._586